Nicotinate and nicotinamide metabolism in Ehrlichia ruminantium str. Welgevonden
Subsystem of KBase model GCF_000026005.1, a genome-scale metabolic model of Ehrlichia ruminantium str. Welgevonden. It holds 8 reactions and 5 genes.
The model file names no subsystems; reactions are grouped by the subsystem or pathway that their identifiers have in BiGG, VMH, KEGG or MetaCyc, so a group may be only a fragment of its pathway.

1. ATP:NAD+ 2'-phosphotransferase, EC 2.7.1.23
   ATP + NAD <-> NADP + ADP + H+  (cytosol)
   Genes: ERUM_RS04040

2. L-aspartate:oxygen oxidoreductase, EC 1.4.3.16
   O2 + L-Aspartate -> H2O2 + H+ + Iminoaspartate  (cytosol)

3. glycerone phosphate:iminosuccinate alkyltransferase (cyclizing), EC 2.5.1.72
   Glycerone-phosphate + Iminoaspartate -> 2 H2O + Phosphate + Quinolinate  (cytosol)
   Genes: nadA [ERUM_RS00120]

4. Nicotinate-nucleotide:pyrophosphate phosphoribosyltransferase (carboxylating), EC 2.4.2.19
   H+ + PRPP + Quinolinate -> CO2 + PPi + Nicotinate ribonucleotide  (cytosol)
   Genes: nadC [ERUM_RS00075]

5. ATP:nicotinamide-nucleotide adenylyltransferase, EC 2.7.7.1, 2.7.7.18
   ATP + Nicotinate ribonucleotide <-> PPi + Deamido-NAD  (cytosol)
   Genes: ERUM_RS01600

6. Deamido-NAD+:L-glutamine amido-ligase (AMP-forming), EC 6.3.5.1
   H2O + ATP + L-Glutamine + Deamido-NAD -> NAD + PPi + AMP + L-Glutamate + 2 H+  (cytosol)
   Genes: nadE [ERUM_RS01490]

7. deamido-NAD+:ammonia ligase (AMP-forming), EC 6.3.1.5, 6.3.5.1
   ATP + NH3 + Deamido-NAD -> NAD + PPi + AMP + 2 H+  (cytosol)
   Genes: nadE [ERUM_RS01490]

8. Nicotinate D-ribonucleotide:diphosphate phosphoribosyltransferase, EC 2.4.2.11
   PRPP + Niacin -> PPi + Nicotinate ribonucleotide  (cytosol)

Genes: nadA, nadE, nadC, ERUM_RS01600, ERUM_RS04040